# Cardiolipin Biosynthesis CL(a-13:0/18:2(9Z,11Z)/a-21:0/i-19:0) (SMP0043406, PW044310)

Organism: Homo sapiens
Category: Metabolite Pathway / Disease

## Description
Cardiolipin (CL) is an important component of the inner mitochondrial membrane where it constitutes about 20% of the total lipid composition. It is essential for the optimal function of numerous enzymes that are involved in mitochondrial energy metabolism. (Wikipedia) Cardiolipin biosynthesis occurs mainly in the mitochondria, but there also exists an alternative synthesis route for CDP-diacylglycerol that takes place in the endoplasmic reticulum. This second route may supplement this pathway. All membrane-localized enzymes are coloured dark green in the image. First, dihydroxyacetone phosphate (or glycerone phosphate) from glycolysis is used by the cytosolic enzyme glycerol-3-phosphate dehydrogenase [NAD(+)] to synthesize sn-glycerol 3-phosphate. Second, the mitochondrial outer membrane enzyme glycerol-3-phosphate acyltransferase esterifies an acyl-group to the sn-1 position of sn-glycerol 3-phosphate to form 1-acyl-sn-glycerol 3-phosphate (lysophosphatidic acid or LPA). Third, the enzyme 1-acyl-sn-glycerol-3-phosphate acyltransferase converts LPA into phosphatidic acid (PA or 1,2-diacyl-sn-glycerol 3-phosphate) by esterifying an acyl-group to the sn-2 position of the glycerol backbone. PA is then transferred to the inner mitochondrial membrane to continue cardiolipin synthesis. Fourth, magnesium-dependent phosphatidate cytidylyltransferase catalyzes the conversion of PA into CDP-diacylglycerol. Fifth, CDP-diacylglycerol--glycerol-3-phosphate 3-phosphatidyltransferase synthesizes phosphatidylglycerophosphate (PGP). Sixth, phosphatidylglycerophosphatase and protein-tyrosine phosphatase dephosphorylates PGP to form phosphatidylglycerol (PG). Last, cardiolipin synthase catalyzes the synthesis of cardiolipin by transferring a phosphatidyl group from a second CDP-diacylglycerol to PG. It requires a divalent metal cation cofactor. Newly synthesized cardiolipins undergo remodeling, a process carried out by the enzyme tafazzin. A mutated tafazzin gene disrupts this post-synthetic remodeling and causes Barth syndrome (BTHS), an X-linked human disease (PMID: 16973164). BTHS patients seem to lack acyl specificity and consequently, many potential cardiolipin species can exist (PMID: 16226238).

## Proteins
Phosphatidate cytidylyltransferase 2 (CDS2, O95674); Cardiolipin synthase (CRLS1, Q9UJA2); CDP-diacylglycerol--glycerol-3-phosphate 3-phosphatidyltransferase, mitochondrial (PGS1, Q32NB8); Glycerol-3-phosphate acyltransferase 1, mitochondrial (GPAM, Q9HCL2); Glycerol-3-phosphate dehydrogenase [NAD(+)], cytoplasmic (GPD1, P21695); Phosphatidylglycerophosphatase and protein-tyrosine phosphatase 1 (PTPMT1, Q8WUK0); 1-acyl-sn-glycerol-3-phosphate acyltransferase epsilon (AGPAT5, Q9NUQ2)

## Metabolites
(9Z,11Z)-Octadecadienoyl-CoA; Anteisotridecanoyl-CoA; CDP-DG(a-13:0/18:2(9Z,11Z)); CDP-DG(a-21:0/i-19:0); CL(a-13:0/18:2(9Z,11Z)/a-21:0/i-19:0); Coenzyme A; Cytidine monophosphate; Cytidine triphosphate; Dihydroxyacetone phosphate; Glycerol 3-phosphate; Hydrogen Ion; LPA(a-13:0/0:0); NAD; NADH; PA(a-13:0/18:2(9Z,11Z)); PG(a-13:0/18:2(9Z,11Z)); PGP(a-13:0/18:2(9Z,11Z)); Phosphate; Pyrophosphate; Water

## Reactions
1. NADH + Dihydroxyacetone phosphate + Hydrogen Ion => NAD + Glycerol 3-phosphate; catalyst: Glycerol-3-phosphate dehydrogenase [NAD(+)], cytoplasmic (GPD1)
2. Anteisotridecanoyl-CoA + Glycerol 3-phosphate => Coenzyme A + LPA(a-13:0/0:0); catalyst: Glycerol-3-phosphate acyltransferase 1, mitochondrial (GPAM)
3. LPA(a-13:0/0:0) + (9Z,11Z)-Octadecadienoyl-CoA => Coenzyme A + PA(a-13:0/18:2(9Z,11Z)); catalyst: 1-acyl-sn-glycerol-3-phosphate acyltransferase epsilon (AGPAT5)
4. Cytidine triphosphate + PA(a-13:0/18:2(9Z,11Z)) => CDP-DG(a-13:0/18:2(9Z,11Z)) + Pyrophosphate; catalyst: Phosphatidate cytidylyltransferase 2 (CDS2); EC 2.7.7.41
5. CDP-DG(a-13:0/18:2(9Z,11Z)) + Glycerol 3-phosphate => Cytidine monophosphate + PGP(a-13:0/18:2(9Z,11Z)); catalyst: CDP-diacylglycerol--glycerol-3-phosphate 3-phosphatidyltransferase, mitochondrial (PGS1); EC 2.7.8.5
6. Water + PGP(a-13:0/18:2(9Z,11Z)) => PG(a-13:0/18:2(9Z,11Z)) + Phosphate; catalyst: Phosphatidylglycerophosphatase and protein-tyrosine phosphatase 1 (PTPMT1)
7. PG(a-13:0/18:2(9Z,11Z)) + CDP-DG(a-21:0/i-19:0) => Cytidine monophosphate + CL(a-13:0/18:2(9Z,11Z)/a-21:0/i-19:0); catalyst: Cardiolipin synthase (CRLS1)

## Linked pathways
Glycolysis via Dihydroxyacetone phosphate

## References
PMID 16678169, PMID 21173190, PMID 22409430, PMID 18238778, PMID 16460752, PMID 24549054, PMID 7772607, PMID 14702039, PMID 17974005